DNA replication - Mycoplasma capricolum subsp. capripneumoniae 9231-Abomsa
KEGG pathway mcac03030
Organism: Mycoplasma capricolum subsp. capripneumoniae 9231-Abomsa (Prokaryotes > Bacteria > Mycoplasmatota > Mycoplasma)
Genes are placed on KEGG's reference pathway by orthology. The organism may not use every step.
Class: Genetic Information Processing > Replication and repair

[Genes]
* dnaE (MCCP01_0733): DNA-directed DNA polymerase III (Polc) [K02337; EC 2.7.7.7]
* polC (MCCP01_0410): DNA polymerase III (alpha subunit) [K03763; EC 2.7.7.7]
* dnaX (MCCP01_0008): DNA polymerase III gamma-tau subunits [K02343; EC 2.7.7.7]
* MCCP01_0011: DNA polymerase III, delta prime subunit [K02341; EC 2.7.7.7]
* holA (MCCP01_0873): DNA polymerase III, delta subunit [K02340; EC 2.7.7.7]
* dnaN (MCCP01_0002): DNA polymerase III subunit beta [K02338; EC 2.7.7.7]
* dnaC (MCCP01_0128): Replicative DNA helicase [K02314; EC 5.6.2.3]
* dnaB (MCCP01_0358): Replicative DNA helicase [K02314; EC 5.6.2.3]
* dnaG (MCCP01_0586): DNA primase [K02316; EC 2.7.7.101]
* ssb (MCCP01_0028): Single-stranded DNA-binding protein [K03111]
* ssb (MCCP01_0329): Single-stranded DNA-binding protein [K03111]
* rnhB (MCCP01_0627): Ribonuclease HII [K03470; EC 3.1.26.4]
* polA (MCCP01_0732): DNA polymerase I [K02335; EC 2.7.7.7]
* ligA (MCCP01_0808): DNA ligase [K01972; EC 6.5.1.2]
